# Degradation of aromatic compounds - Wolbachia endosymbiont of Drosophila simulans wHa
KEGG pathway wen01220
Organism: Wolbachia endosymbiont of Drosophila simulans wHa (Prokaryotes > Bacteria > Alphaproteobacteria > Wolbachia)
Derived from the reference map by orthology, which does not show that the pathway is active here.
Class: Pathway map

Reactions
  Phenol => 4-Hydroxybenzoate. 4-Hydroxybenzoate <=> Phenol + CO2 (R01238, EC 4.1.1.61). Catalysed by flavin prenyltransferase: ubiX (wHa_04450).
